One subsystem of azospira_genomic (mishakula-group/community_sampling), a genome-scale metabolic model of an organism or community that the file does not name: 6 reactions and 3 genes.
The model file names no subsystems; reactions are grouped by the subsystem or pathway that their identifiers have in BiGG, VMH, KEGG or MetaCyc, so a group may be only a fragment of its pathway.

1. GTP 7,8-8,9-dihydrolase, EC 3.5.4.16
   H2O0 [oryzae_c] + GTP0 [oryzae_c] + 0.01 oryzae_GTPCI_oryzae_c upper bound [fraction_reaction] → 2 H+0 [oryzae_c] + Formate0 [oryzae_c] + 7,8-Dihydroneopterin 3'-triphosphate0 [oryzae_c]
   Genes: oryzae_NC_016616_1_254857_255636 or oryzae_NC_016616_1_3776420_3777190

2. 2-amino-4-hydroxy-6-(erythro-1,2,3-trihydroxypropyl) dihydropteridine triphosphate lyase, EC 4.2.3.12, 4.6.1.10
   7,8-Dihydroneopterin 3'-triphosphate0 [oryzae_c] + 0.01 oryzae_rxn02986_oryzae_c0_oryzae_c upper bound [fraction_reaction] ⇌ Triphosphate0 [oryzae_c] + 6-Pyruvoyltetrahydropterin0 [oryzae_c] + 0.01 oryzae_rxn02986_oryzae_c0_oryzae_c lower bound [fraction_reaction]
   Genes: oryzae_NC_016616_1_2266515_2266943

3. formamidopyrimidine nucleoside triphosphate amidohydrolase, EC 3.5.4.16
   H2O0 [oryzae_c] + Formamidopyrimidine nucleoside triphosphate0 [oryzae_c] + 0.01 oryzae_rxn03419_oryzae_c0_oryzae_c upper bound [fraction_reaction] ⇌ H+0 [oryzae_c] + Formate0 [oryzae_c] + 2,5-Diaminopyrimidine nucleoside triphosphate0 [oryzae_c] + 0.01 oryzae_rxn03419_oryzae_c0_oryzae_c lower bound [fraction_reaction]
   Genes: oryzae_NC_016616_1_254857_255636 or oryzae_NC_016616_1_3776420_3777190

4. 2,5-Diaminopyrimidine nucleoside triphosphate mutase, EC 3.5.4.16
   2,5-Diaminopyrimidine nucleoside triphosphate0 [oryzae_c] + 0.01 oryzae_r0777_oryzae_c upper bound [fraction_reaction] ⇌ 2,5-Diamino-6-(5'-triphosphoryl-3',4'-trihydroxy-2'-oxopentyl)- amino-4-oxopyrimidine0 [oryzae_c] + 0.01 oryzae_r0777_oryzae_c lower bound [fraction_reaction]
   Genes: oryzae_NC_016616_1_254857_255636 or oryzae_NC_016616_1_3776420_3777190

5. 2-Amino-4-hydroxy-6-(erythro-1,2,3-trihydroxypropyl) dihydropteridine triphosphate hydrolase, EC 3.5.4.16
   2,5-Diamino-6-(5'-triphosphoryl-3',4'-trihydroxy-2'-oxopentyl)- amino-4-oxopyrimidine0 [oryzae_c] + 0.01 oryzae_r0708_oryzae_c lower bound [fraction_reaction] → H2O0 [oryzae_c] + 7,8-Dihydroneopterin 3'-triphosphate0 [oryzae_c]
   Genes: oryzae_NC_016616_1_254857_255636 or oryzae_NC_016616_1_3776420_3777190

6. GTP 8,9-hydrolase, EC 3.5.4.16
   H2O0 [oryzae_c] + GTP0 [oryzae_c] + 0.01 oryzae_rxn00302_oryzae_c0_oryzae_c upper bound [fraction_reaction] → H+0 [oryzae_c] + Formamidopyrimidine nucleoside triphosphate0 [oryzae_c]
   Genes: oryzae_NC_016616_1_254857_255636 or oryzae_NC_016616_1_3776420_3777190

Genes: oryzae_NC_016616_1_254857_255636, oryzae_NC_016616_1_3776420_3777190, oryzae_NC_016616_1_2266515_2266943

Subsystem: threo-tetrahydrobiopterin biosynthesis